De Novo Triacylglycerol Biosynthesis TG(8:0/i-18:0/18:0) (PW163969)

Organism: Bos taurus
Category: Metabolic
Propagated by homology from PW038601

Reactions among these elements
1. Dihydroxyacetone phosphate + NADH => Glycerol 3-phosphate + NAD; enzyme: Glycerol-3-phosphate dehydrogenase [NAD(+)], cytoplasmic (GPD1)
2. Octanoyl-CoA + Glycerol 3-phosphate => Coenzyme A + LysoPA(8:0/0:0); enzyme: Glycerol-3-phosphate acyltransferase (GNPAT)
3. LysoPA(8:0/0:0) + Isooctadecanoyl-CoA => Coenzyme A + PA(8:0/i-18:0); enzyme: 1-Acyl-sn-glycerol-3-phosphate acyltransferase (AGPAT1)
4. PA(8:0/i-18:0) + Water => DG(8:0/i-18:0/0:0) + Phosphate; enzyme: Phosphatidate phosphatase
5. DG(8:0/i-18:0/0:0) + Stearoyl-CoA => TG(8:0/i-18:0/18:0) + Coenzyme A; enzyme: Diacylglycerol O-acyltransferase

Proteins
Glycerol-3-phosphate dehydrogenase [NAD(+)], cytoplasmic (GPD1, Q5EA88)

Metabolites
Coenzyme A; DG(8:0/i-18:0/0:0); Dihydroxyacetone phosphate; Glycerol 3-phosphate; Hydrogen Ion; Isooctadecanoyl-CoA; LysoPA(8:0/0:0); NAD; NADH; Octanoyl-CoA; PA(8:0/i-18:0); Phosphate; Stearoyl-CoA; TG(8:0/i-18:0/18:0); Water

Description
A triglyceride (TG, triacylglycerol, TAG, or triacylglyceride) is an ester derived from glycerol and three fatty acids. Triglycerides are the main constituents of body fat in humans and other animals, as well as vegetable fat. They are also present in the blood to enable the bidirectional transference of adipose fat and blood glucose from the liver, and are a major component of human skin oils. (Wikipedia) De novo biosynthesis of triglycerides is also known as the phosphatidic acid pathway, and it is mainly associated with the liver and adipose tissue. All membrane-localized enzymes are coloured dark green in the image. First, dihydroxyacetone phosphate (or glycerone phosphate) from glycolysis is used by the cytosolic enzyme glycerol-3-phosphate dehydrogenase [NAD(+)] to synthesize sn-glycerol 3-phosphate. Second, the mitochondrial outer membrane enzyme glycerol-3-phosphate acyltransferase esterifies an acyl-group to the sn-1 position of sn-glycerol 3-phosphate to form 1-acyl-sn-glycerol 3-phosphate (lysophosphatidic acid or LPA). The next three steps are localized to the endoplasmic reticulum membrane. The enzyme 1-acyl-sn-glycerol-3-phosphate acyltransferase converts LPA into phosphatidic acid (1,2-diacyl-sn-glycerol 3-phosphate) by esterifying an acyl-group to the sn-2 position of the glycerol backbone. Next, magnesium-dependent phosphatidate phosphatase catalyzes the conversion of phosphatidic acid into diacylglycerol. Last, the enzyme diacylglycerol O-acyltransferase synthesizes triacylglycerol from diacylglycerol and a fatty acyl-CoA.